Lactobacillus sakei strain RI-412 (Tjmoutinho/Lactobacillus): Valine, leucine and isoleucine degradation
Organism: Latilactobacillus sakei
4 reactions and 1 gene.
The model file names no subsystems; reactions are grouped by the subsystem or pathway that their identifiers have in BiGG, VMH, KEGG or MetaCyc, so a group may be only a fragment of its pathway.

- Acetyl-CoA + Propionyl-CoA ⇌ CoA + 2-Methylacetoacetyl-CoA in the cytosol. acetyl-CoA:propanoyl-CoA 2-C-acetyltransferase (EC 2.3.1.16, 2.3.1.9), encoded by 1599__SBML_DOT*SBML_DOT__peg_._90.
- NADH + H+ + 2-Methylacetoacetyl-CoA → NAD + 2-methyl-3-hydroxy-butyryl-CoA in the cytosol. (2S,3S)-3-hydroxy-2-methylbutanoyl-CoA:NAD+ oxidoreductase (EC 1.1.1.178, 1.1.1.35), no gene assigned.
- 2-methyl-3-hydroxy-butyryl-CoA → H2O + Tiglyl-CoA in the cytosol. (2S,3S)-3-Hydroxy-2-methylbutanoyl-CoA hydro-liase (EC 4.2.1.17), no gene assigned.
- 2-Oxoglutarate + L-Leucine → L-Glutamate + 4MOP in the cytosol. L-Leucine:2-oxoglutarate aminotransferase (EC 2.6.1.42, 2.6.1.6, 2.6.1.67), no gene assigned.